iNX1344_original (zoey-rw/soil_microbe_GEMs): Phenylpropanoid biosynthesis
Organism: an organism or community that the file does not name
3 reactions and 1 gene.

1. Rnxatu0899
   M00002 + M00010 + M01203 -> M00020 + M00013 + M00389  (cytosol) Closed in the default model.

2. Rnxatu0900
   M00001 + M00389 -> M03245  (cytosol) Closed in the default model.

3. trans-Cinnamate:CoA ligase (AMP-forming)
   M00002 + M00010 + M00723 -> M00020 + M00013 + M00220  (cytosol)
   Genes: Atu2745 Closed in the default model.